1639.993 (emmamglass/PATHGENN): Xylene degradation
Organism: Listeria monocytogenes
4 reactions and 3 genes.
The model file names no subsystems; reactions are grouped by the subsystem or pathway that their identifiers have in BiGG, VMH, KEGG or MetaCyc, so a group may be only a fragment of its pathway.
Gene identifiers with a prefix, such as lmn:LM5578_1238, appear to be sequence matches in KEGG and can belong to other species.

- NAD + CoA + Propanal <-> NADH + H+ + Propionyl-CoA in the cytosol. Propanal:Nad+ Oxidoreductase (Coa-Acylating) (EC 1.2.1.-, 1.2.1.87), encoded by lmn:LM5578_1238.
- 2-Hydroxy-5-methyl-cis,cis-muconate <-> 2-Oxo-5-methyl-cis-muconate in the cytosol. 2-Hydroxy-5-Methyl-Cis,Cis-Muconate 2-Oxo-5-Methyl-Cis-Muconate Isomerase (EC 5.3.2.-), encoded by lmo:lmo2564.
- 4-Methylcatechol + O2 -> 2-Hydroxy-5-methyl-cis,cis-muconic semialdehyde + H+ in the cytosol. 4-Methylcatechol:oxygen 2,3-oxidoreductase(decyclizing) (EC 1.13.11.2), encoded by lmt:LMRG_00333.
- 3-Methylcatechol + O2 -> 2-Hydroxy-6-oxo-hept-2,4-dienoate + H+ in the cytosol. 3-Methylcatechol:oxygen 2,3-oxidoreductase(decyclizing) (EC 1.13.11.2), encoded by lmt:LMRG_00333.

Genes: lmn:LM5578_1238, lmo:lmo2564, lmt:LMRG_00333